One subsystem of 1496.3075.PATRIC.KEGGprot.bhi (csbl/cdifficile_diet_interactions), a genome-scale metabolic model of an organism or community that the file does not name: 14 reactions and 10 genes.
The model file names no subsystems; reactions are grouped by the subsystem or pathway that their identifiers have in BiGG, VMH, KEGG or MetaCyc, so a group may be only a fragment of its pathway.
The model names genes by KEGG entries, such as cdf:CD630_09900. These are probably homologs, not this organism's own genes.

reaction | equation | compartment | EC | gene rule | PMID
(R)-2-Methylmalate Hydro-Lyase | D-Citramalate <-> H2O + Citraconate | cytosol | 4.2.1.35 | cdf:CD630_09900 or cdf:CD630_09910 | -
2-methylmaleate hydratase | Citraconate + H2O <-> D-erythro-3-Methylmalate | cytosol | - | cdf:CD630_09900 or cdf:CD630_09910 | -
(2R,3S)-3-methylmalate:NAD+ oxidoreductase | NAD + D-erythro-3-Methylmalate -> NADH + CO2 + 2-Oxobutyrate | cytosol | 1.1.1.85 | cdf:CD630_09920 | -
Acetolactate Synthase | Pyruvate + H+ + 2-Oxobutyrate <-> CO2 + 2-Aceto-2-hydroxybutanoate | cytosol | 2.2.1.6 | cdf:CD630_15660 or cdc:CD196_1437 | -
(S)-2-Aceto-2-hydroxybutanoate:NADP+ oxidoreductase (isomerizing) | 2-Aceto-2-hydroxybutanoate <-> (R)-3-Hydroxy-3-methyl-2-oxopentanoate | cytosol | 1.1.1.86, 5.4.99.3 | cdc:CD196_1436 | -
(R)-2,3-Dihydroxy-3-methylpentanoate:NADP+ oxidoreductase | 2,3-Dihydroxy-3-methylvalerate + NADP <-> NADPH + H+ + (R)-3-Hydroxy-3-methyl-2-oxopentanoate | cytosol | 1.1.1.86 | cdc:CD196_1436 | -
Isopropylmalate Isomerase | 3-Isopropylmalate <-> H2O + 2-Isopropylmaleate | cytosol | 4.2.1.33 | cdf:CD630_09900 or cdf:CD630_09910 | -
Isopropylmalate Isomerase | 2-Isopropylmalate <-> 2-Isopropylmaleate + H2O | cytosol | 4.2.1.33 | cdf:CD630_09900 or cdf:CD630_09910 | -
Valine--Pyruvate Aminotransferase | L-Valine + Pyruvate <-> L-Alanine + 3-Methyl-2-oxobutanoate | cytosol | 2.6.1.66 | bbp:BBPR_0840 | -
2-Isopropylmalate Synthase | H2O + Acetyl-CoA + 3-Methyl-2-oxobutanoate -> CoA + H+ + 2-Isopropylmalate | cytosol | 2.3.3.13, 4.1.3.12 | csci:HDCHBGLK_03218 or cdc:CD196_0862 | -
(S)-2-Acetolactate methylmutase | (2S)-2-hydroxy-2-methyl-3-oxobutanoate <-> 2-Oxo-3-hydroxyisovalerate | cytosol | 1.1.1.86, 5.4.99.3 | cdc:CD196_1436 | -
(R)-2,3-Dihydroxy-3-methylbutanoate:NADP+ oxidoreductase | NADP + 2,3-Dihydroxy-isovalerate <-> NADPH + H+ + 2-Oxo-3-hydroxyisovalerate | cytosol | 1.1.1.86 | cdc:CD196_1436 | -
Dihydroxy-Acid Dehydratase | 2,3-Dihydroxy-3-methylvalerate -> H2O + 3MOP | cytosol | 4.2.1.9 | cdc:CD196_1884 | -
(2R,3S)-3-isopropylmalate:NAD+ oxidoreductase | NAD + 3-Isopropylmalate <-> 2-isopropyl-3-oxosuccinate + NADH + H+ | cytosol | 1.1.1.85 | cdf:CD630_09920 | -

Subsystem: Valine, leucine and isoleucine biosynthesis